SRR9205599.asm1 (Gibbons-Lab/2021_microbiome_course_data): Reactions with no subsystem
Organism: an organism or community that the file does not name
46 reactions and 34 genes.

reaction | equation | compartment | EC | gene rule | PMID
AALDH: Aryl alcohol dehydrogenase | NADH + Phenylacetaldehyde <-> NAD+ + Phenylethyl alcohol | cytosol | - | k141_126_179 | -
ADSELR: Phosphoadenylyl selenate reductase  thioredoxin | 3'-Phosphoadenylylselenate + Reduced thioredoxin -> 2 H+ + Adenosine 3',5'-bisphosphate + Selenite + Oxidized thioredoxin | cytosol | - | k141_63_143 or k141_80_20 | -
AHMMPS2: Phosphomethylpyrimidine synthase | 5-amino-1-(5-phospho-D-ribosyl)imidazole + S-Adenosyl-L-methionine -> 4-Amino-2-methyl-5-phosphomethylpyrimidine + Carbon monoxide + 5'-Deoxyadenosine + Formate + H+ + L-Methionine | cytosol | - | k141_132_22 | -
AHMMPDPT: 4-amino-5-hydroxymethyl-2-methylpyrimidine 5-phosphotransferase (ATP) | 4-Amino-2-methyl-5-phosphomethylpyrimidine + ATP -> 2-Methyl-4-amino-5-hydroxymethylpyrimidine diphosphate + ADP + H+ | cytosol | - | - | -
Growth: Biomass reaction | 0.000223 10-Formyltetrahydrofolate + 0.513689 L-Alanine + 0.000223 S-Adenosyl-L-methionine + 0.295792 L-Arginine + 0.241055 L-Asparagine + 0.241055 L-Aspartate + 54.1248 ATP + 0.005205 Calcium + 0.005205 Chloride + 0.000576 CoA + 0.0001 Co2+ + 0.133508 CTP + 0.000709 Copper + 0.09158 L-Cysteine + 0.026166 DATP + 0.027017 DCTP + 0.027017 DGTP + 0.026166 DTTP + 0.000223 FAD + 0.006715 Fe2+ + 0.007808 Iron (Fe3+) + 0.26316 L-Glutamine + 0.26316 L-Glutamate + 0.612638 Glycine + 0.215096 GTP + 48.6015 H2O + 0.094738 L-Histidine + 0.290529 L-Isoleucine + 0.195193 Potassium + 0.450531 L-Leucine + 0.343161 L-Lysine + 0.153686 L-Methionine + 0.008675 Magnesium + 0.000223 5,10-Methylenetetrahydrofolate + 0.000691 Manganese + 0.0001 Menaquinol 8 + 0.001831 NAD+ + 0.000447 NADP+ + 0.185265 L-Phenylalanine + 0.221055 L-Proline + 0.000223 Pyridoxal 5'-phosphate + 0.000223 Riboflavin C17H20N4O6 + 0.215792 L-Serine + 0.004338 Sulfate + 0.000223 5,6,7,8-Tetrahydrofolate + 0.000223 Thiamine diphosphate + 0.253687 L-Threonine + 0.056843 L-Tryptophan + 0.137896 L-Tyrosine + 0.1 Undecaprenyl-diphospho-N-acetylmuramoyl-(N-acetylglucosamine)-L-ala-D-glu-meso-2,6-diaminopimeloyl-D-ala-D-ala + 0.144104 UTP + 0.423162 L-Valine + 0.000341 Zinc -> 53.95 ADP + 53.95 H+ + 53.9457 Phosphate + 0.773903 Diphosphate | cytosol | - | - | -
ALCDpp: Alcohol dehydrogenase  forward rxn  ethanol   acetaldehyde | Ethanol + Pyrroloquinoline-quinone -> Acetaldehyde + Reduced pyrroloquinoline-quinone | periplasm | - | - | -
ANSN: Anthranilate synthase (NH3) | Chorismate + Ammonia -> Anthranilate + H2O + Pyruvate | cytosol | - | k141_48_47 and k141_48_48 | -
ACLSa_1: Pyruvate acetaldehydetransferase (decarboxylating) | 2 H+ + Pyruvate + Thiamine diphosphate -> 2-(alpha-Hydroxyethyl)thiamine diphosphate + CO2 | cytosol | - | k141_155_16 and k141_1_35 | -
ACHBS2: 2-aceto-2-hydroxybutanoate synthase | 2-(alpha-Hydroxyethyl)thiamine diphosphate + 2-Oxobutanoate -> (S)-2-Aceto-2-hydroxybutanoate + H+ + Thiamine diphosphate | cytosol | - | k141_155_16 and k141_1_35 | -
PDC | 2-(alpha-Hydroxyethyl)thiamine diphosphate <-> Acetaldehyde + Thiamine diphosphate | cytosol | - | - | -
ACLSb_1: Acetolactate synthase | 2-(alpha-Hydroxyethyl)thiamine diphosphate + Pyruvate -> (S)-2-Acetolactate + H+ + Thiamine diphosphate | cytosol | - | k141_155_16 and k141_1_35 | -
ALAD_L2: L-alanine dehydrogenase | 2 H+ + NADH + Ammonia + Pyruvate -> L-Alanine + H2O + NAD+ | cytosol | - | k141_100_168 | -
ASPO5_2: L-aspartate oxidase (deaminating; oxaloacetate) | L-Aspartate + H2O + O2 -> Hydrogen peroxide + H+ + Ammonia + Oxaloacetate | cytosol | - | k141_26_28 | -
CATpp: Catalase  periplasm | 2 Hydrogen peroxide -> 2 H2O + O2 | periplasm | - | k141_125_97 | -
CTPS1_2: CTP synthase (NH3) | ATP + Ammonia + UTP -> ADP + CTP + H+ + Phosphate | cytosol | - | k141_171_62 | -
FGFT | N2-Formyl-N1-(5-phospho-D-ribosyl)glycinamide + 2 H+ + 5,6,7,8-Tetrahydrofolate -> N1-(5-Phospho-D-ribosyl)glycinamide + H2O + 5,10-Methenyltetrahydrofolate | cytosol | - | k141_164_13 or k141_68_27 | -
FLDR: Flavodoxin reductase (NADPH) | Flavodoxin (oxidized) - obsolete + H+ + NADPH -> Flavodoxin (reduced) - obsolete + NADP+ | cytosol | 1.19.1.1 | k141_39_152 or k141_48_32 | -
GALM: Aldose 1 epimerase | D-Galactose <-> Alpha D galactose | cytosol | - | k141_39_111 | -
GALK2: Galactokinase | Alpha D galactose + ATP -> ADP + Alpha-D-Galactose 1-phosphate + H+ | cytosol | - | k141_39_113 | -
GLNS_1: Glutamine synthetase | ATP + L-Glutamate + Ammonia -> ADP + L-Glutamine + Phosphate | cytosol | - | k141_165_12 or k141_48_60 | -
GLUTRS_2: Glutamyl tRNA synthetase | ATP + L-Glutamate + TRNA (Glu) -> AMP + L-Glutamyl-tRNA(Glu) + Diphosphate | cytosol | - | k141_130_8 | -
HISTDa_1: Histidinol dehydrogenase | L-Histidinol + NAD+ -> 2 H+ + L-Histidinal + NADH | cytosol | - | k141_80_40 | -
HISTDb_1: Histidinal dehydrogenase | H2O + L-Histidinal + NAD+ -> H+ + L-Histidine + NADH | cytosol | - | k141_80_40 | -
HMBS_1: Hydroxymethylbilane synthase | H2O + 4 Porphobilinogen -> 4 H+ + Hydroxymethylbilane + 4 Ammonia | cytosol | - | - | -
MECDPDH3_syn: 2C-methyl-D-erythritol 2,4 cyclodiphosphate dehydratase (FRDX) | 2-C-methyl-D-erythritol 2,4-cyclodiphosphate + 2 Reduced ferredoxin + H+ -> 2 Oxidized ferredoxin + 1-hydroxy-2-methyl-2-(E)-butenyl 4-diphosphate + H2O | cytosol | - | k141_33_34 | -
NADHPO: NADH peroxidase | Hydrogen peroxide + H+ + NADH -> 2 H2O + NAD+ | cytosol | 1.11.1.1 | k141_33_7 or (k141_102_76 and k141_102_77) | -
NOX: NADH oxidase | H+ + NADH + O2 -> Hydrogen peroxide + NAD+ | cytosol | 1.6.3.1, 1.6.3.3 | k141_33_7 | -
NPHSa: Naphthoate synthase a | H+ + O-Succinylbenzoyl-CoA -> 1,4-Dihydroxy-2-naphthoyl-CoA + H2O | cytosol | - | k141_109_24 | -
NPHSb: Naphthoate synthase b | 1,4-Dihydroxy-2-naphthoyl-CoA + H2O -> CoA + 1,4-Dihydroxy-2-naphthoate + H+ | cytosol | - | - | -
PDX5PSa: Pyrodoxine-5-phosphate synthase a | NAD+ + O-Phospho-4-hydroxy-L-threonine -> 2-Amino-3-oxo-4-phosphonooxybutyrate + H+ + NADH | cytosol | - | k141_81_10 | -
PDX5PSb: Pyrodoxine-5-phosphate synthase b | 2-Amino-3-oxo-4-phosphonooxybutyrate + H+ -> 3-Amino-2-oxopropyl phosphate + CO2 | cytosol | - | - | -
PDX5PSc: Pyrodoxine-5-phosphate synthase c | 3-Amino-2-oxopropyl phosphate + 1-deoxy-D-xylulose 5-phosphate <-> 2 H2O + H+ + Pyridoxine 5'-phosphate + Phosphate | cytosol | - | k141_159_28 | -
PREN: Prenyl transferase | Farnesyl diphosphate + 4 Isopentenyl diphosphate -> All-trans-Heptaprenyl diphosphate + 4 Diphosphate | cytosol | - | k141_118_11 | -
TRPS3_1: Tryptophan synthase | C'-(3-Indolyl)-glycerol 3-phosphate -> Glyceraldehyde 3-phosphate + Indole | cytosol | - | k141_48_43 and k141_48_49 | -
TRPS2_1: Tryptophan synthase | Indole + L-Serine <-> H2O + L-Tryptophan | cytosol | - | k141_48_43 and k141_48_49 | -
araphe3: Aromatic amino acid aminotransferase phenylalanine | Indolepyruvate + L-Phenylalanine <-> Phenylpyruvate + L-Tryptophan | cytosol | - | k141_63_11 | -
araphe1: Aromatic amino acid aminotransferase phenylalanine | 4-Methyl-2-oxopentanoate + L-Phenylalanine <-> L-Leucine + Phenylpyruvate | cytosol | - | k141_63_11 | -
aratry1: Aromatic amino acid aminotransferase tryptophan | 4-Methyl-2-oxopentanoate + L-Tryptophan <-> Indolepyruvate + L-Leucine | cytosol | - | k141_63_11 | -
aratry2: Aromatic amino acid aminotransferase tryptophan | (S)-3-Methyl-2-oxopentanoate + L-Tryptophan <-> L-Isoleucine + Indolepyruvate | cytosol | - | k141_63_11 | -
araphe2: Aromatic amino acid aminotransferase phenylalanine | (S)-3-Methyl-2-oxopentanoate + L-Phenylalanine <-> L-Isoleucine + Phenylpyruvate | cytosol | - | k141_63_11 | -
aratyr2: Aromatic amino acid aminotransferase tyrosine | (S)-3-Methyl-2-oxopentanoate + L-Tyrosine <-> 3-(4-Hydroxyphenyl)pyruvate + L-Isoleucine | cytosol | - | k141_63_11 | -
aratyr1: Aromatic amino acid aminotransferase tyrosine | 4-Methyl-2-oxopentanoate + L-Tyrosine <-> 3-(4-Hydroxyphenyl)pyruvate + L-Leucine | cytosol | - | k141_63_11 | -
aratyr3: Aromatic amino acid aminotransferase tyrosine | Phenylpyruvate + L-Tyrosine <-> 3-(4-Hydroxyphenyl)pyruvate + L-Phenylalanine | cytosol | - | k141_63_11 | -
aratyr4: Aromatic amino acid aminotransferase tyrosine | Indolepyruvate + L-Tyrosine <-> 3-(4-Hydroxyphenyl)pyruvate + L-Tryptophan | cytosol | - | k141_63_11 | -
GOR1: Glycine oxidoreductase (NADH) | Glyoxylate + 2 H+ + NADH + Ammonia -> Glycine + H2O + NAD+ | cytosol | - | k141_100_168 | -
GOX: Glycine oxidase | Glycine + H2O + O2 -> Glyoxylate + Hydrogen peroxide + H+ + Ammonia | cytosol | - | k141_132_23 | -